One subsystem of AGORA 1.03 Gemella sanguinis ATCC700632, a genome-scale metabolic model of Gemella sanguinis ATCC700632: 19 reactions and 14 genes.

- 2-deoxy-D-ribose 5-phosphate(2-) <=> acetaldehyde + Glyceraldehyde 3-phosphate in the cytosol. 2-Deoxy-D-ribose-5-phosphate acetaldehyde-lyase, encoded by g.241224.CDS.629.
- Glyceraldehyde 3-phosphate + Sedoheptulose 7-phosphate <=> D-Erythrose 4-phosphate + D-Fructose 6-phosphate in the cytosol. Transaldolase (EC 2.2.1.2), encoded by g.241224.CDS.574 or g.241224.CDS.544.
- Sedoheptulose 1,7-bisphosphate <=> Dihydroxyacetone phosphate + D-Erythrose 4-phosphate in the cytosol. Sedoheptulose 1,7-bisphosphate D-glyceraldehyde-3-phosphate-lyase (EC 4.1.2, 4.1.2.13), encoded by g.241224.CDS.1519.
- D-Erythrose 4-phosphate + D-xylulose 5-phosphate(2-) <=> D-Fructose 6-phosphate + Glyceraldehyde 3-phosphate in the cytosol. Transketolase (EC 2.2.1.1), encoded by g.241224.CDS.350.
- alpha-D-Ribose 5-phosphate + D-xylulose 5-phosphate(2-) <=> Glyceraldehyde 3-phosphate + Sedoheptulose 7-phosphate in the cytosol. Transketolase (EC 2.2.1.1), encoded by g.241224.CDS.350.
- ATP + Sedoheptulose 7-phosphate => ADP + H+ + Sedoheptulose 1,7-bisphosphate in the cytosol. ATPSedoheptulose 7-phosphate 1-phosphotransferase (EC 2.7.1, 2.7.1.11), encoded by g.241224.CDS.1197.
- beta-D-glucose 6-phosphate + NADP+ <=> 6-phospho-D-glucono-1,5-lactone + H+ + NADPH in the cytosol. beta-D-Glucose-6-phosphateNADP+ 1-oxoreductase (EC 1.1.1.363, 1.1.1.49), encoded by g.241224.CDS.1123.
- D-Glucose 6-phosphate + NADP+ <=> 6-phospho-D-glucono-1,5-lactone + H+ + NADPH in the cytosol. Glucose 6-Phosphate Dehydrogenase (EC 1.1.1.363, 1.1.1.49), encoded by g.241224.CDS.1123.
- 6-phospho-D-glucono-1,5-lactone + H2O => 6-Phospho-D-gluconate + H+ in the cytosol. 6-Phosphogluconolactonase (EC 3.1.1.31), encoded by g.241224.CDS.220.
- 6-Phospho-D-gluconate + NADP+ => CO2 + NADPH + D-ribulose 5-phosphate(2-) in the cytosol. Phosphogluconate Dehydrogenase (EC 1.1.1.351, 1.1.1.44), encoded by g.241224.CDS.1317.
- D-ribulose 5-phosphate(2-) <=> D-xylulose 5-phosphate(2-) in the cytosol. Ribulose 5-Phosphate 3-Epimerase (EC 5.1.3.1), encoded by g.241224.CDS.956.
- alpha-D-Ribose 5-phosphate <=> D-ribulose 5-phosphate(2-) in the cytosol. Ribose-5-Phosphate Isomerase (EC 5.3.1.6), encoded by g.241224.CDS.250.
- 6-Phospho-D-gluconate + NAD+ => CO2 + NADH + D-ribulose 5-phosphate(2-) in the cytosol. phosphogluconate dehydrogenase, NAD-dependent, encoded by g.241224.CDS.1317.
- alpha-D-Ribose 1-phosphate <=> alpha-D-Ribose 5-phosphate in the cytosol. Phosphopentomutase (EC 5.4.2, 5.4.2.2, 5.4.2.7), no gene assigned.
- ATP + alpha-D-Ribose 5-phosphate <=> AMP + H+ + 5-Phospho-alpha-D-ribose 1-diphosphate in the cytosol. Phosphoribosylpyrophosphate Synthetase (EC 2.7.6.1), encoded by g.241224.CDS.53.
- ATP + D-ribose => ADP + H+ + alpha-D-Ribose 5-phosphate in the cytosol. Ribokinase (EC 2.7.1.15), no gene assigned.
- ATP + D-ribulose => ADP + H+ + D-ribulose 5-phosphate(2-) in the cytosol. D-Ribulokinase, encoded by g.241224.CDS.224.
- ATP + L-Ribulose => ADP + H+ + L-Ribulose 5-phosphate in the cytosol. L-ribulokinase (L-ribulose) (EC 2.7.1.16), no gene assigned.
- NAD+ + xylitol <=> H+ + NADH + D-xylulose in the cytosol. Xylitol Dehydrogenase (D-Xyulose-Forming), encoded by g.241224.CDS.1098.

Genes: g.241224.CDS.629, g.241224.CDS.1519, g.241224.CDS.1123, g.241224.CDS.1317, g.241224.CDS.1197, g.241224.CDS.220, g.241224.CDS.53, g.241224.CDS.224, g.241224.CDS.956, g.241224.CDS.250, g.241224.CDS.574, g.241224.CDS.544, g.241224.CDS.350, g.241224.CDS.1098

Subsystem: Pentose phosphate pathway